One subsystem of Path2Models BMID000000141836, a genome-scale metabolic model of Bacillus subtilis (strain 168): 88 reactions and 74 genes.
The model assigns no subsystems; reactions are grouped by the KEGG pathway of their KEGG reaction, so a group may be only a fragment of its pathway. Arrows are two-way because the pipeline did not curate directions.

reaction | equation | compartment | EC | gene rule | PMID
ATP:pyruvate 2-O-phosphotransferase | pyruvate + ATP <=> H(+) + ADP + phosphoenolpyruvate | intracellular | 2.7.1.40 | pyk [BSU29180] or ndk [BSU22730] or yppS [BSU18830] | -
GTP:pyruvate 2-O-phosphotransferase | H(+) + pyruvate + GTP <=> H(+) + GDP(2-) + phosphoenolpyruvate | intracellular | 2.7.1.40 | pyk [BSU29180] or ndk [BSU22730] | -
2'-Deoxyguanosine 5'-diphosphate:oxidized-thioredoxin 2'-oxidoreductase | thioredoxin + GDP(2-) <=> thioredoxin disulfide + H2O + dGDP | intracellular | 1.17.4.1 | nrdE [BSU17380] or nrdF [BSU17390] or nrdFB [BSU20040] or nrdEB [BSU20060] | -
ATP:dGMP phosphotransferase | dGDP + ADP <=> ATP + dGMP(2-) | intracellular | 2.7.4.12, 2.7.4.8 | gmk [BSU15680] | -
ATP:deoxyguanosine 5'-phosphotransferase | H(+) + dGMP(2-) + ADP <=> ATP + 2'-deoxyguanosine | intracellular | 2.7.1.113, 2.7.1.74 | dgk [BSU00150] or dck [BSU00140] | -
Deoxyguanosine:orthophosphate ribosyltransferase | guanine + 2-deoxy-alpha-D-ribose 1-phosphate(2-) <=> 2'-deoxyguanosine + phosphate | intracellular | 2.4.2.1, 2.4.2.4 | deoD [BSU19630] or pupG [BSU23490] | -
2'-Deoxyguanosine 5'-monophosphate phosphohydrolase | H2O + dGMP(2-) <=> 2'-deoxyguanosine + phosphate | intracellular | 3.1.3.2, 3.1.3.31, 3.1.3.5, 3.1.3.6, 3.6.1.11 | dck [BSU00140] | -
2'-Deoxyguanosine 5'-triphosphate diphosphohydrolase | H2O + dGTP(3-) <=> H(+) + diphosphate(3-) + dGMP(2-) | intracellular | 3.5.4.25, 3.6.1.-, 3.6.1.19, 3.6.1.23, 3.6.1.55, 3.6.1.56 | rdgB [BSU28360] | -
5-phosphoribosylamine:diphosphate phospho-alpha-D-ribosyltransferase (glutamate-amidating) | H2O + L-glutamine zwitterion + 5-phosphoribosyl diphosphate <=> diphosphate(3-) + 5-phosphonato-D-ribosylaminium(1-) + L-glutamate | intracellular | 2.4.2.14 | purF [BSU06490] | -
Xanthosine-5'-phosphate:L-glutamine amido-ligase (AMP-forming) | H2O + 5'-xanthylate(2-) + ATP + L-glutamine zwitterion <=> 2 H(+) + diphosphate(3-) + GMP(3-) + AMP + L-glutamate | intracellular | 6.3.4.1, 6.3.5.2 | guaA [BSU06360] | -
5'-Phosphoribosylformylglycinamide:L-glutamine amido-ligase (ADP-forming) | H2O + ATP + L-glutamine zwitterion + N(2)-formyl-N(1)-(5-phospho-D-ribosyl)glycinamide(2-) <=> H(+) + 2-(Formamido)-N1-(5-prime-phosphoribosyl)acetamidine + ADP + L-glutamate + phosphate | intracellular | 6.3.5.3 | purS [BSU06460] or purQ [BSU06470] or purL [BSU06480] | -
2-(Formamido)-N1-(5-phosphoribosyl)acetamidine cyclo-ligase (ADP-forming) | H(+) + ATP + 2-(Formamido)-N1-(5-prime-phosphoribosyl)acetamidine <=> H(+) + 5-amino-1-(5-phosphonato-D-ribosyl)imidazol-3-ium + ADP + phosphate | intracellular | 6.3.3.1 | purM [BSU06500] | -
5-amino-1-(5-phospho-D-ribosyl)imidazole:carbon-dioxide ligase (ADP-forming) | 2 H(+) + 5-carboxylatoamino-1-(5-O-phosphonato-D-ribosyl)imidazole(3-) + ADP + phosphate <=> ATP + 5-amino-1-(5-phosphonato-D-ribosyl)imidazol-3-ium + bicarbonate | intracellular | 6.3.4.18 | purK [BSU06430] | -
inosine-5'-phosphate:NADP+ oxidoreductase (aminating) | 2 H(+) + GMP(3-) + NADPH <=> IMP(2-) + NH4(+) + NADP(+) | intracellular | 1.6.6.8, 1.7.1.7 | guaC [BSU32130] | -
IMP:L-aspartate ligase (GDP-forming) | H(+) + IMP(2-) + L-aspartate(1-) + GTP <=> 2 H(+) + GDP(2-) + N(6)-(1,2-dicarboxylatoethyl)-AMP(4-) + phosphate | intracellular | 6.3.4.4 | purA [BSU40420] | -
N6-(1,2-dicarboxyethyl)AMP AMP-lyase (fumarate-forming) | AMP + fumarate(2-) <=> N(6)-(1,2-dicarboxylatoethyl)-AMP(4-) | intracellular | 4.3.2.2 | purB [BSU06440] | -
ATP:GMP phosphotransferase | H(+) + GMP(3-) + ATP <=> GDP(2-) + ADP | intracellular | 2.7.4.8 | gmk [BSU15680] | -
polyribonucleotide:phosphate guanylyltransferase | A 3'-phosphopolynucleotide + phosphate <=> GDP(2-) + A 3'-phosphopolynucleotide | intracellular | 2.7.7.8 | pnpA [BSU16690] | -
polyribonucleotide:phosphate adenylyltransferase | A 3'-phosphopolynucleotide + phosphate <=> A 3'-phosphopolynucleotide + ADP | intracellular | 2.7.7.8 | pnpA [BSU16690] | -
ATP:polynucleotide adenylyltransferase | ATP + A 3'-phosphopolynucleotide <=> diphosphate(3-) + A 3'-phosphopolynucleotide | intracellular | 2.7.7.19, 2.7.7.48, 2.7.7.6 | rpoB [BSU01070] or rpoC [BSU01080] or rpoA [BSU01430] or rpoZ [BSU15690] or rpoE [BSU37160] | -
GTP:RNA guanylyltransferase (DNA-directed) | A 3'-phosphopolynucleotide + GTP <=> diphosphate(3-) + A 3'-phosphopolynucleotide | intracellular | 2.7.7.48, 2.7.7.6 | rpoB [BSU01070] or rpoC [BSU01080] or rpoA [BSU01430] or rpoZ [BSU15690] or rpoE [BSU37160] | -
Deoxyadenosine 5'-triphosphate:DNA deoxynucleotidyltransferase (DNA-directed) | diphosphate(3-) + DNA <=> dATP + DNA | intracellular | 2.7.7.7 | dnaN [BSU00020] or dnaX [BSU00190] or holB [BSU00310] or polC [BSU16580] or dpoL [BSU20340] or holA [BSU25560] or polA [BSU29090] or dnaEC [BSU29230] | -
ATP:dADP phosphotransferase | ATP + dADP <=> dATP + ADP | intracellular | 2.7.4.6 | ndk [BSU22730] or pyk [BSU29180] | -
dATP:pyruvate 2-O-phosphotransferase | pyruvate + dATP <=> H(+) + dADP + phosphoenolpyruvate | intracellular | 2.7.1.40 | pyk [BSU29180] or ndk [BSU22730] | -
2'-Deoxyadenosine 5'-diphosphate:oxidized-thioredoxin 2'-oxidoreductase | thioredoxin + ADP <=> thioredoxin disulfide + H2O + dADP | intracellular | 1.17.4.1 | nrdE [BSU17380] or nrdF [BSU17390] or nrdFB [BSU20040] or nrdEB [BSU20060] | -
ATP:dAMP phosphotransferase | dADP + ADP <=> ATP + dAMP | intracellular | 2.7.4.11, 2.7.4.3 | adk [BSU01370] | -
ATP:deoxyadenosine 5'-phosphotransferase | H(+) + dAMP + ADP <=> ATP + 2'-deoxyadenosine | intracellular | 2.7.1.74, 2.7.1.76 | dck [BSU00140] | -
Deoxyadenosine:orthophosphate ribosyltransferase | adenine + 2-deoxy-alpha-D-ribose 1-phosphate(2-) <=> 2'-deoxyadenosine + phosphate | intracellular | 2.4.2.1, 2.4.2.4 | deoD [BSU19630] or pupG [BSU23490] | -
2'-Deoxyadenosine 5'-monophosphate phosphohydrolase | H2O + dAMP <=> 2'-deoxyadenosine + phosphate | intracellular | 3.1.3.5 | dck [BSU00140] | -
dGTP:pyruvate 2-O-phosphotransferase | pyruvate + dGTP(3-) <=> H(+) + dGDP + phosphoenolpyruvate | intracellular | 2.7.1.40 | pyk [BSU29180] or ndk [BSU22730] | -
ATP:dGDP phosphotransferase | H(+) + ATP + dGDP <=> dGTP(3-) + ADP | intracellular | 2.7.4.6 | ndk [BSU22730] or pyk [BSU29180] | -
Deoxyguanosine 5'-triphosphate:DNA deoxynucleotidyltransferase (DNA-directed) | diphosphate(3-) + DNA <=> dGTP(3-) + DNA | intracellular | 2.7.7.7 | dnaN [BSU00020] or dnaX [BSU00190] or holB [BSU00310] or polC [BSU16580] or dpoL [BSU20340] or holA [BSU25560] or polA [BSU29090] or dnaEC [BSU29230] | -
AMP:diphosphate phospho-D-ribosyltransferase | adenine + 5-phosphoribosyl diphosphate <=> diphosphate(3-) + AMP | intracellular | 2.4.2.7, 2.4.2.8 | apt [BSU27610] | -
Xanthosine-5'-phosphate:ammonia ligase (AMP-forming) | 2 H(+) + diphosphate(3-) + GMP(3-) + AMP <=> NH4(+) + 5'-xanthylate(2-) + ATP | intracellular | 6.3.4.1, 6.3.5.2 | guaA [BSU06360] | -
allantoate amidinohydrolase (decarboxylating) | 2 H(+) + H2O + allantoate <=> CO(2) + NH4(+) + (S)-2-ureidoglycine | intracellular | 3.5.3.9 | pucF [BSU32530] | -
Urea amidohydrolase | 2 H(+) + urea + H2O <=> CO(2) + 2 NH4(+) | intracellular | 3.5.1.5 | ureC [BSU36640] or ureB [BSU36650] or ureA [BSU36660] | -
2-oxo-4-hydroxy-4-carboxy-5-ureidoimidazoline decarboxylase | H(+) + 5-hydroxy-2-oxo-4-ureido-2,5-dihydro-1H-imidazole-5-carboxylate <=> CO(2) + Allantoin | intracellular | 4.1.1.-, 4.1.1.n1 | pucL [BSU32450] | -
Allantoin amidohydrolase | H2O + Allantoin <=> H(+) + allantoate | intracellular | 3.5.2.5 | pucH [BSU32410] | -
Adenine aminohydrolase | H(+) + adenine + H2O <=> NH4(+) + hypoxanthine | intracellular | 3.5.4.2 | yerA [BSU06560] or adeC [BSU14520] | -
Deoxyinosine:orthophosphate ribosyltransferase | hypoxanthine + 2-deoxy-alpha-D-ribose 1-phosphate(2-) <=> phosphate + 2'-deoxyinosine | intracellular | 2.4.2.1, 2.4.2.4 | deoD [BSU19630] or pupG [BSU23490] | -
IMP:diphosphate phospho-D-ribosyltransferase | hypoxanthine + 5-phosphoribosyl diphosphate <=> diphosphate(3-) + IMP(2-) | intracellular | 2.4.2.8 | hprT [BSU00680] | -
IMP:NAD+ oxidoreductase | H(+) + NADH(2-) + 5'-xanthylate(2-) <=> IMP(2-) + H2O + NAD(+) | intracellular | 1.1.1.205 | guaB [BSU00090] or yhcV [BSU09230] | -
Inosine 5'-triphosphate pyrophosphohydrolase | H2O + ITP(3-) <=> H(+) + diphosphate(3-) + IMP(2-) | intracellular | 3.6.1.-, 3.6.1.19, 3.6.1.8 | rdgB [BSU28360] | -
IMP 1,2-hydrolase (decyclizing) | IMP(2-) + H2O <=> 5-formamido-1-(5-phospho-D-ribosyl)imidazole-4-carboxamide(2-) | intracellular | 2.1.2.3, 3.5.4.10 | purH [BSU06520] | -
10-Formyltetrahydrofolate:5'-phosphoribosyl-5-amino-4-imidazolecarboxamide formyltransferase | 10-formyltetrahydrofolate(2-) + 5-amino-1-(5-phospho-D-ribosyl)imidazole-4-carboxamide(2-) <=> 5-formamido-1-(5-phospho-D-ribosyl)imidazole-4-carboxamide(2-) + (6S)-5,6,7,8-tetrahydrofolate | intracellular | 2.1.2.3 | purH [BSU06520] or purT [BSU02230] or purN [BSU06510] | -
5-formaminoimidazole-4-carboxamide-1-beta-D-ribofuranosyl 5'-monophosphate synthetase | ATP + 5-amino-1-(5-phospho-D-ribosyl)imidazole-4-carboxamide(2-) + formate <=> 5-formamido-1-(5-phospho-D-ribosyl)imidazole-4-carboxamide(2-) + ADP + phosphate | intracellular | 6.3.4.- | purH [BSU06520] | -
10-Formyltetrahydrofolate:5'-phosphoribosylglycinamide formyltransferase | H(+) + N(2)-formyl-N(1)-(5-phospho-D-ribosyl)glycinamide(2-) + (6S)-5,6,7,8-tetrahydrofolate <=> 10-formyltetrahydrofolate(2-) + N(1)-(5-phospho-D-ribosyl)glycinamide(1-) | intracellular | 2.1.2.2 | purT [BSU02230] or purN [BSU06510] or purH [BSU06520] | -
5-Phospho-D-ribosylamine:glycine ligase (ADP-forming) | H(+) + N(1)-(5-phospho-D-ribosyl)glycinamide(1-) + ADP + phosphate <=> glycine + ATP + 5-phosphonato-D-ribosylaminium(1-) | intracellular | 6.3.4.13 | purD [BSU06530] | -
5'-Inosinate phosphoribohydrolase | hypoxanthine + D-ribose 5-phosphate <=> IMP(2-) + H2O | intracellular | 3.2.2.12 | hprT [BSU00680] | -
XMP:pyrophosphate phosphoribosyltransferase | 9H-xanthine + 5-phosphoribosyl diphosphate <=> diphosphate(3-) + 5'-xanthylate(2-) | intracellular | 2.4.2.22, 2.4.2.8 | hprT [BSU00680] or xpt [BSU22070] | -
GMP:diphosphate 5-phospho-alpha-D-ribosyltransferase | guanine + 5-phosphoribosyl diphosphate <=> diphosphate(3-) + GMP(3-) | intracellular | 2.4.2.22, 2.4.2.7, 2.4.2.8 | hprT [BSU00680] or xpt [BSU22070] or apt [BSU27610] | -
GTP diphosphohydrolase (diphosphate-forming) | H2O + GTP <=> H(+) + diphosphate(3-) + GMP(3-) | intracellular | 3.5.4.25, 3.6.1.19, 3.6.1.55, 3.6.1.8, 3.6.1.9 | rdgB [BSU28360] | -
ATP:sulfate adenylyltransferase | H(+) + ATP + sulfate <=> diphosphate(3-) + adenosine 5'-phosphosulfate | intracellular | 2.7.7.4 | yitA [BSU10920] or sat [BSU15590] | -
ATP:adenylylsulfate 3'-phosphotransferase | H(+) + 3'-phosphoadenosine-5'-phosphosulfate + ADP <=> adenosine 5'-phosphosulfate + ATP | intracellular | 2.7.1.25 | cysC [BSU15600] | -
XTP pyrophosphohydrolase | H(+) + diphosphate(3-) + 5'-xanthylate(2-) <=> XTP(3-) + H2O | intracellular | 3.6.1.-, 3.6.1.19 | rdgB [BSU28360] | -
2'-Deoxyinosine-5'-triphosphate pyrophosphohydrolase | dITP + H2O <=> H(+) + diphosphate(3-) + dIMP | intracellular | 3.6.1.-, 3.6.1.19 | rdgB [BSU28360] | -
1-(5'-Phosphoribosyl)-5-amino-4-imidazolecarboxamide:pyrophosphate phosphoribosyltransferase | 5-phosphoribosyl diphosphate + 5-amino-4-imidazolecarboxyamide <=> diphosphate(3-) + 5-amino-1-(5-phospho-D-ribosyl)imidazole-4-carboxamide(2-) | intracellular | 2.4.2.7 | apt [BSU27610] | -
1-(5'-Phosphoribosyl)-5-amino-4-(N-succinocarboxamide)-imidazole AMP-lyase | (2S)-2-[5-amino-1-(5-O-phosphonato-beta-D-ribosyl)imidazole-4-carboxamido]succinate <=> 5-amino-1-(5-phospho-D-ribosyl)imidazole-4-carboxamide(2-) + fumarate(2-) | intracellular | 4.3.2.2 | purB [BSU06440] | -
hypoxanthine:NAD+ oxidoreductase | H2O + hypoxanthine + NAD(+) <=> H(+) + NADH(2-) + 9H-xanthine | intracellular | 1.1.1.204, 1.17.1.4 | pucE [BSU32470] or pucD [BSU32480] or pucC [BSU32490] or pucB [BSU32500] or pucA [BSU32510] | -
xanthine:NAD+ oxidoreductase | H(+) + NADH(2-) + 7,9-dihydro-1H-purine-2,6,8(3H)-trione <=> 9H-xanthine + H2O + NAD(+) | intracellular | 1.1.1.204, 1.17.1.4 | pucE [BSU32470] or pucD [BSU32480] or pucC [BSU32490] or pucB [BSU32500] or pucA [BSU32510] | -
urate,NADH:oxygen oxidoreductase (5-hydroxyisourate forming) | H(+) + NADH(2-) + dioxygen + 7,9-dihydro-1H-purine-2,6,8(3H)-trione <=> 5-hydroxyisouric acid + H2O + NAD(+) | intracellular | 1.14.13.113 | pucL [BSU32450] | -
Urate:oxygen oxidoreductase | H2O + dioxygen + 7,9-dihydro-1H-purine-2,6,8(3H)-trione <=> 5-hydroxyisouric acid + hydrogen peroxide | intracellular | 1.7.3.3 | pucL [BSU32450] | -
5-hydroxyisourate amidohydrolase | H(+) + 5-hydroxy-2-oxo-4-ureido-2,5-dihydro-1H-imidazole-5-carboxylate <=> 5-hydroxyisouric acid + H2O | intracellular | 3.5.2.17 | pucM [BSU32460] | -
Xanthosine:orthophosphate ribosyltransferase | 9H-xanthine + alpha-D-ribose 1-phosphate(2-) <=> xanthosine + phosphate | intracellular | 2.4.2.-, 2.4.2.1 | deoD [BSU19630] or pupG [BSU23490] | -
Guanine aminohydrolase | H(+) + H2O + guanine <=> NH4(+) + 9H-xanthine | intracellular | 3.5.4.3 | guaN [BSU13170] | -
Hypoxanthine:oxygen oxidoreductase | H2O + hypoxanthine + dioxygen <=> 9H-xanthine + hydrogen peroxide | intracellular | 1.17.1.4, 1.17.3.2, 1.2.3.11 | pucE [BSU32470] or pucD [BSU32480] or pucC [BSU32490] or pucB [BSU32500] or pucA [BSU32510] | -
Xanthine:oxygen oxidoreductase | hydrogen peroxide + 7,9-dihydro-1H-purine-2,6,8(3H)-trione <=> 9H-xanthine + H2O + dioxygen | intracellular | 1.17.3.2 | pucE [BSU32470] or pucD [BSU32480] or pucC [BSU32490] or pucB [BSU32500] or pucA [BSU32510] | -
inosine:phosphate alpha-D-ribosyltransferase | hypoxanthine + alpha-D-ribose 1-phosphate(2-) <=> inosine + phosphate | intracellular | 2.4.2.1, 2.4.2.15, 2.4.2.44 | deoD [BSU19630] or pupG [BSU23490] | -
ATP:GDP phosphotransferase | H(+) + GTP + ADP <=> ATP + GDP(2-) | intracellular | 2.7.4.6, 2.7.4.8 | ndk [BSU22730] or pyk [BSU29180] | -
ATP:D-ribose-5-phosphate diphosphotransferase | H(+) + AMP + 5-phosphoribosyl diphosphate <=> ATP + D-ribose 5-phosphate | intracellular | 2.7.6.1 | prs [BSU00510] | -
D-Ribose 1,5-phosphomutase | alpha-D-ribose 1-phosphate(2-) <=> D-ribose 5-phosphate | intracellular | 5.4.2.2, 5.4.2.7 | deoB [BSU23500] or pgcA [BSU09310] | -
ADP-ribose ribophosphohydrolase | H2O + ADP-D-ribose <=> 2 H(+) + AMP + D-ribose 5-phosphate | intracellular | 3.6.1.-, 3.6.1.13, 3.6.1.21, 3.6.1.53 | nudF [BSU23610] | -
1-(5-Phosphoribosyl)-5-amino-4-carboxyimidazole:L-aspartate ligase (ADP-forming) | H(+) + (2S)-2-[5-amino-1-(5-O-phosphonato-beta-D-ribosyl)imidazole-4-carboxamido]succinate + ADP + phosphate <=> ATP + L-aspartate(1-) + 5-amino-1-(5-phosphonato-D-ribosyl)imidazole-4-carboxylate | intracellular | 6.3.2.6 | purC [BSU06450] | -
5-carboxyamino-1-(5-phospho-D-ribosyl)imidazole carboxymutase | 5-amino-1-(5-phosphonato-D-ribosyl)imidazole-4-carboxylate <=> 5-carboxylatoamino-1-(5-O-phosphonato-D-ribosyl)imidazole(3-) | intracellular | 5.4.99.18 | purE [BSU06420] | -
ATP:ADP phosphatransferase | ATP + ADP <=> ATP + ADP | intracellular | 2.4.2.12, 2.7.4.6, 3.6.4.10 | ndk [BSU22730] or pyk [BSU29180] | -
ATP:AMP phosphotransferase | AMP + ATP <=> 2 ADP | intracellular | 2.7.4.3 | adk [BSU01370] | -
ATP:IDP phosphotransferase | H(+) + ATP + IDP <=> ITP(3-) + ADP | intracellular | 2.7.4.6 | ndk [BSU22730] | -
ATP:GTP 3'-diphosphotransferase | H(+) + AMP + guanosine 3'-diphosphate 5'-triphosphate <=> ATP + GTP | intracellular | 2.7.6.5 | relP [BSU11600] or rsh [BSU27600] | -
2',3'-Cyclic GMP 3'-nucleotidohydrolase | H2O + 2',3'-cyclic GMP <=> H(+) + 3'-GMP | intracellular | 3.1.4.16 | yfkN [BSU07840] | -
Guanosine 3'-phosphate phosphohydrolase | H2O + 3'-GMP <=> guanosine + phosphate | intracellular | 3.1.3.6 | yfkN [BSU07840] | -
guanosine:phosphate alpha-D-ribosyltransferase | guanine + alpha-D-ribose 1-phosphate(2-) <=> guanosine + phosphate | intracellular | 2.4.2.1, 2.4.2.15 | deoD [BSU19630] or pupG [BSU23490] | -
2',3'-Cyclic AMP 3'-nucleotidohydrolase | H2O + 2',3'-cyclic AMP <=> H(+) + 3'-AMP | intracellular | 3.1.4.16 | yfkN [BSU07840] | -
adenosine 3'-phosphate phosphohydrolase | adenosine + phosphate <=> 3'-AMP + H2O | intracellular | 3.1.3.1, 3.1.3.2, 3.1.3.25, 3.1.3.31, 3.1.3.5, 3.1.3.6, 3.1.30.1, 3.1.4.16, 3.6.1.1, 3.6.1.11 | yfkN [BSU07840] | -
ATP:dIDP phosphotransferase | dIDP + ATP <=> dITP + ADP | intracellular | 2.7.4.6 | ndk [BSU22730] | -
ATP:adenosine 5'-phosphotransferase | H(+) + AMP + ADP <=> adenosine + ATP | intracellular | 2.7.1.20, 2.7.1.74 | dck [BSU00140] | -
Adenosine:phosphate alpha-D-ribosyltransferase | adenosine + phosphate <=> adenine + alpha-D-ribose 1-phosphate(2-) | intracellular | 2.4.2.1, 2.4.2.28 | deoD [BSU19630] or pupG [BSU23490] | -
Adenosine ribohydrolase | H2O + adenosine <=> adenine + beta-D-ribose | intracellular | 3.2.2.1, 3.2.2.7, 3.2.2.8 | deoD [BSU19630] or pupG [BSU23490] | -
Adenosine 5'-monophosphate phosphohydrolase | adenosine + phosphate <=> AMP + H2O | intracellular | 3.1.3.1, 3.1.3.2, 3.1.3.31, 3.1.3.5, 3.1.3.6, 3.6.1.11, 3.6.1.5, 3.6.1.9 | dck [BSU00140] | -

Genes: pyk, ndk, yppS, prs, deoB, pgcA, nrdE, nrdF, nrdFB, nrdEB, pucF, purF, purD, purT, purN, purH, purM, purB, purC, pnpA, rpoB, rpoC, rpoA, rpoZ, rpoE, dnaN, dnaX, holB, polC, dpoL, holA, polA, dnaEC, adk, purA, apt, deoD, pupG, yerA, adeC, guaC, guaB, yhcV, guaA, hprT, xpt, gmk, guaN, pucH, pucL, ureC, ureB, ureA, pucM, relP, rsh, yitA, sat, cysC, pucE, pucD, pucC, pucB, pucA, purS, purQ, purL, rdgB, yfkN, dgk, dck, nudF, purK, purE

Subsystem: Purine metabolism